Biosynthesis of secondary metabolites - Cupriavidus sp. KK10 (part 1 of 3)
KEGG pathway cuk01110
Organism: Cupriavidus sp. KK10 (Prokaryotes > Bacteria > Betaproteobacteria > Cupriavidus)
The steps and any description are KEGG's general ones. This genome's genes are matched to them by orthology.
Class: Pathway map

[Valine/isoleucine biosynthesis, pyruvate => valine / 2-oxobutanoate => isoleucine (module M00019, complete in this genome)]
1. Pyruvate <=> (S)-2-Acetolactate. (S)-2-Acetolactate + CO2 <=> 2 Pyruvate (R00226, EC 2.2.1.6). Catalysed by acetolactate synthase I/II/III large subunit: KB879_05150, KB879_20380, KB879_21105, KB879_23060; acetolactate synthase I/III small subunit: ilvN (KB879_05155).
2. (S)-2-Acetolactate <=> 3-Hydroxy-3-methyl-2-oxobutanoic acid (R05071, EC 1.1.1.86). Catalysed by ketol-acid reductoisomerase: ilvC (KB879_05160).
3. 3-Hydroxy-3-methyl-2-oxobutanoic acid <=> (R)-2,3-Dihydroxy-3-methylbutanoate. (R)-2,3-Dihydroxy-3-methylbutanoate + NADP+ <=> 3-Hydroxy-3-methyl-2-oxobutanoic acid + NADPH + H+ (R04440, EC 1.1.1.86). Catalysed by ketol-acid reductoisomerase: ilvC.
  Alternative to steps 2-3: (S)-2-Acetolactate => (R)-2,3-Dihydroxy-3-methylbutanoate. (R)-2,3-Dihydroxy-3-methylbutanoate + NADP+ <=> (S)-2-Acetolactate + NADPH + H+ (R04439, EC 1.1.1.86). Catalysed by ketol-acid reductoisomerase: ilvC.
4. (R)-2,3-Dihydroxy-3-methylbutanoate <=> 3-Methyl-2-oxobutanoic acid. (R)-2,3-Dihydroxy-3-methylbutanoate <=> 3-Methyl-2-oxobutanoic acid + H2O (R04441, EC 4.2.1.9). Catalysed by dihydroxy-acid dehydratase: ilvD (KB879_19330), ilvD (KB879_27140), ilvD (KB879_33540), KB879_34485.
5. 3-Methyl-2-oxobutanoic acid <=> L-Valine. L-Valine + 2-Oxoglutarate <=> 3-Methyl-2-oxobutanoic acid + L-Glutamate (R01214, EC 2.6.1.42). Catalysed by branched-chain amino acid aminotransferase: KB879_03210, KB879_19750.
6. New starting compound: 2-Oxobutanoate <=> (S)-2-Aceto-2-hydroxybutanoate. Pyruvate + 2-Oxobutanoate <=> (S)-2-Aceto-2-hydroxybutanoate + CO2 (R08648, EC 2.2.1.6). Catalysed by acetolactate synthase I/II/III large subunit: KB879_05150, KB879_20380, KB879_21105, KB879_23060; acetolactate synthase I/III small subunit: ilvN.
7. (S)-2-Aceto-2-hydroxybutanoate <=> (R)-3-Hydroxy-3-methyl-2-oxopentanoate (R05069, EC 1.1.1.86). Catalysed by ketol-acid reductoisomerase: ilvC.
8. (R)-3-Hydroxy-3-methyl-2-oxopentanoate <=> (R)-2,3-Dihydroxy-3-methylpentanoate. (R)-2,3-Dihydroxy-3-methylpentanoate + NADP+ <=> (R)-3-Hydroxy-3-methyl-2-oxopentanoate + NADPH + H+ (R05068, EC 1.1.1.86). Catalysed by ketol-acid reductoisomerase: ilvC.
9. (R)-2,3-Dihydroxy-3-methylpentanoate <=> (S)-3-Methyl-2-oxopentanoic acid. (R)-2,3-Dihydroxy-3-methylpentanoate <=> (S)-3-Methyl-2-oxopentanoic acid + H2O (R05070, EC 4.2.1.9). Catalysed by dihydroxy-acid dehydratase: ilvD, KB879_34485.
10. (S)-3-Methyl-2-oxopentanoic acid <=> L-Isoleucine. L-Isoleucine + 2-Oxoglutarate <=> (S)-3-Methyl-2-oxopentanoic acid + L-Glutamate (R02199, EC 2.6.1.42). Catalysed by branched-chain amino acid aminotransferase: KB879_03210, KB879_19750.

[Heme biosynthesis, plants and bacteria, glutamate => heme (module M00121, complete in this genome)]
1. L-Glutamate <=> L-Glutamyl-tRNA(Glu). tRNA(Glu) + L-Glutamate + ATP <=> L-Glutamyl-tRNA(Glu) + Diphosphate + AMP (R05578, EC 6.1.1.17). Catalysed by glutamyl-tRNA synthetase: KB879_23945.
2. L-Glutamyl-tRNA(Glu) <=> (S)-4-Amino-5-oxopentanoate. L-Glutamyl-tRNA(Glu) + NADPH + H+ <=> (S)-4-Amino-5-oxopentanoate + tRNA(Glu) + NADP+ (R04109, EC 1.2.1.70). Catalysed by glutamyl-tRNA reductase: KB879_29005.
3. (S)-4-Amino-5-oxopentanoate <=> 5-Aminolevulinate. 5-Aminolevulinate <=> (S)-4-Amino-5-oxopentanoate (R02272, EC 5.4.3.8). Catalysed by glutamate-1-semialdehyde 2,1-aminomutase: hemL (KB879_03925).
4. 5-Aminolevulinate <=> Porphobilinogen. 2 5-Aminolevulinate <=> Porphobilinogen + 2 H2O (R00036, EC 4.2.1.24). Catalysed by porphobilinogen synthase: hemB (KB879_29580).
5. Porphobilinogen <=> Hydroxymethylbilane. 4 Porphobilinogen + H2O <=> Hydroxymethylbilane + 4 Ammonia (R00084, EC 2.5.1.61). Catalysed by hydroxymethylbilane synthase: hemC (KB879_26805).
6. Hydroxymethylbilane <=> Uroporphyrinogen III. Hydroxymethylbilane <=> Uroporphyrinogen III + H2O (R03165, EC 4.2.1.75). Catalysed by uroporphyrinogen III methyltransferase / synthase: hemDX (KB879_26800).
7. Uroporphyrinogen III <=> Coproporphyrinogen III. Uroporphyrinogen III <=> Coproporphyrinogen III + 4 CO2 (R03197, EC 4.1.1.37). Catalysed by uroporphyrinogen decarboxylase: KB879_30525.
8. Coproporphyrinogen III <=> Protoporphyrinogen IX. Coproporphyrinogen III + Oxygen <=> Protoporphyrinogen IX + 2 CO2 + 2 H2O (R03220, EC 1.3.3.3). Catalysed by coproporphyrinogen III oxidase: hemF (KB879_04510). Alternatively: Coproporphyrinogen III + 2 S-Adenosyl-L-methionine <=> Protoporphyrinogen IX + 2 CO2 + 2 L-Methionine + 2 5'-Deoxyadenosine (R06895, EC 1.3.98.3). Catalysed by oxygen-independent coproporphyrinogen III oxidase: hemN (KB879_30420).
9. Protoporphyrinogen IX => Protoporphyrin. Protoporphyrinogen IX + 3 Acceptor <=> Protoporphyrin + 3 Reduced acceptor (R12605, EC 1.3.99.-). Catalysed by protoporphyrinogen IX oxidase: KB879_28095.
10. Protoporphyrin <=> Heme. Protoporphyrin + Fe2+ <=> Heme + 2 H+ (R00310, EC 4.98.1.1). Catalysed by protoporphyrin/coproporphyrin ferrochelatase: KB879_05640.

[Histidine biosynthesis, PRPP => histidine (module M00026, complete in this genome)]
1. 5-Phospho-alpha-D-ribose 1-diphosphate <=> 1-(5-Phospho-D-ribosyl)-ATP. 1-(5-Phospho-D-ribosyl)-ATP + Diphosphate <=> ATP + 5-Phospho-alpha-D-ribose 1-diphosphate (R01071, EC 2.4.2.17). Catalysed by ATP phosphoribosyltransferase: KB879_29400; ATP phosphoribosyltransferase regulatory subunit: KB879_23680.
2. 1-(5-Phospho-D-ribosyl)-ATP <=> Phosphoribosyl-AMP. 1-(5-Phospho-D-ribosyl)-ATP + H2O <=> Phosphoribosyl-AMP + Diphosphate (R04035, EC 3.6.1.31). Catalysed by phosphoribosyl-ATP pyrophosphohydrolase: KB879_29355.
3. Phosphoribosyl-AMP <=> 5-(5-Phospho-D-ribosylaminoformimino)-1-(5-phosphoribosyl)-imidazole-4-carboxamide. Phosphoribosyl-AMP + H2O <=> 5-(5-Phospho-D-ribosylaminoformimino)-1-(5-phosphoribosyl)-imidazole-4-carboxamide (R04037, EC 3.5.4.19). Catalysed by phosphoribosyl-AMP cyclohydrolase: hisI (KB879_29360).
4. 5-(5-Phospho-D-ribosylaminoformimino)-1-(5-phosphoribosyl)-imidazole-4-carboxamide <=> N-(5'-Phospho-D-1'-ribulosylformimino)-5-amino-1-(5''-phospho-D-ribosyl)-4-imidazolecarboxamide (R04640, EC 5.3.1.16). Catalysed by phosphoribosylformimino-5-aminoimidazole carboxamide ribotide isomerase: hisA (KB879_29370).
5. N-(5'-Phospho-D-1'-ribulosylformimino)-5-amino-1-(5''-phospho-D-ribosyl)-4-imidazolecarboxamide <=> D-erythro-1-(Imidazol-4-yl)glycerol 3-phosphate. N-(5'-Phospho-D-1'-ribulosylformimino)-5-amino-1-(5''-phospho-D-ribosyl)-4-imidazolecarboxamide + L-Glutamine <=> D-erythro-1-(Imidazol-4-yl)glycerol 3-phosphate + 1-(5'-Phosphoribosyl)-5-amino-4-imidazolecarboxamide + L-Glutamate (R04558, EC 4.3.2.10). Catalysed by imidazole glycerol-phosphate synthase subunit HisF: hisF (KB879_29365); imidazole glycerol-phosphate synthase subunit HisH: hisH (KB879_29375).
6. D-erythro-1-(Imidazol-4-yl)glycerol 3-phosphate <=> 3-(Imidazol-4-yl)-2-oxopropyl phosphate. D-erythro-1-(Imidazol-4-yl)glycerol 3-phosphate <=> 3-(Imidazol-4-yl)-2-oxopropyl phosphate + H2O (R03457, EC 4.2.1.19). Catalysed by imidazoleglycerol-phosphate dehydratase: hisB (KB879_29385).
7. 3-(Imidazol-4-yl)-2-oxopropyl phosphate <=> L-Histidinol phosphate. L-Histidinol phosphate + 2-Oxoglutarate <=> 3-(Imidazol-4-yl)-2-oxopropyl phosphate + L-Glutamate (R03243, EC 2.6.1.9). Catalysed by histidinol-phosphate aminotransferase: KB879_04250, KB879_29390.
8. L-Histidinol phosphate <=> L-Histidinol. Reaction R03013. No gene is listed for this step.
9. L-Histidinol <=> L-Histidinal. L-Histidinol + NAD+ <=> L-Histidinal + NADH + H+ (R03012, EC 1.1.1.23). Catalysed by histidinol dehydrogenase: hisD (KB879_29395).
10. L-Histidinal <=> L-Histidine. L-Histidinal + H2O + NAD+ <=> L-Histidine + NADH + H+ (R01163, EC 1.1.1.23). Catalysed by histidinol dehydrogenase: hisD.

[Ubiquinone biosynthesis, O2-independent, prokaryotes, chorismate (+ polyprenyl-PP) => ubiquinol (module M00989, complete in this genome)]
1. Chorismate <=> 4-Hydroxybenzoate. 4-Hydroxybenzoate + Pyruvate <=> Chorismate (R01302, EC 4.1.3.40). Catalysed by chorismate lyase: KB879_28240.
2. 4-Hydroxybenzoate + all-trans-Polyprenyl diphosphate <=> 4-Hydroxy-3-polyprenylbenzoate. all-trans-Polyprenyl diphosphate + 4-Hydroxybenzoate <=> 4-Hydroxy-3-polyprenylbenzoate + Diphosphate (R05000, EC 2.5.1.39). Catalysed by 4-hydroxybenzoate polyprenyltransferase: ubiA (KB879_27950).
3. 4-Hydroxy-3-polyprenylbenzoate <=> 2-Polyprenylphenol. 2-Polyprenylphenol + CO2 <=> 4-Hydroxy-3-polyprenylbenzoate (R04985, EC 4.1.1.98). Catalysed by 4-hydroxy-3-polyprenylbenzoate decarboxylase: ubiD (KB879_26225); flavin prenyltransferase: KB879_29030.
4. 2-Polyprenylphenol <=> 2-Polyprenyl-6-hydroxyphenol. 2-Polyprenylphenol + Prephenate + Acceptor <=> 2-Polyprenyl-6-hydroxyphenol + Phenylpyruvate + CO2 + Reduced acceptor (R13439, EC 1.97.1.15). Catalysed by 2-(all-trans-polyprenyl)phenol 6-hydroxylase (prephenate) UbiU: KB879_16850; 2-(all-trans-polyprenyl)phenol 6-hydroxylase (prephenate) UbiV: KB879_16845.
5. 2-Polyprenyl-6-hydroxyphenol <=> 2-Polyprenyl-6-methoxyphenol. 2-Polyprenyl-6-hydroxyphenol + S-Adenosyl-L-methionine <=> 2-Polyprenyl-6-methoxyphenol + S-Adenosyl-L-homocysteine (R08769, EC 2.1.1.222). Catalysed by 2-polyprenyl-6-hydroxyphenyl methylase / 3-demethylubiquinone-9 3-methyltransferase: ubiG (KB879_04220).
6. 2-Polyprenyl-6-methoxyphenol <=> 2-Methoxy-6-all-trans-polyprenyl-1,4-benzoquinol. 2-Polyprenyl-6-methoxyphenol + Prephenate + Acceptor <=> 2-Methoxy-6-all-trans-polyprenyl-1,4-benzoquinol + Phenylpyruvate + CO2 + Reduced acceptor (R13440, EC 1.97.1.15). Catalysed by 2-(all-trans-polyprenyl)phenol 6-hydroxylase (prephenate) UbiU: KB879_16850; 2-(all-trans-polyprenyl)phenol 6-hydroxylase (prephenate) UbiV: KB879_16845.
7. 2-Methoxy-6-all-trans-polyprenyl-1,4-benzoquinol <=> 5-Methoxy-2-methyl-3-(all-trans-polyprenyl)benzene-1,4-diol. S-Adenosyl-L-methionine + 2-Methoxy-6-all-trans-polyprenyl-1,4-benzoquinol <=> S-Adenosyl-L-homocysteine + 5-Methoxy-2-methyl-3-(all-trans-polyprenyl)benzene-1,4-diol (R09737, EC 2.1.1.201). Catalysed by demethylmenaquinone methyltransferase / 2-methoxy-6-polyprenyl-1,4-benzoquinol methylase: ubiE (KB879_02595).
8. 5-Methoxy-2-methyl-3-(all-trans-polyprenyl)benzene-1,4-diol <=> 3-Demethylubiquinol. 5-Methoxy-2-methyl-3-(all-trans-polyprenyl)benzene-1,4-diol + Prephenate + Acceptor <=> 3-Demethylubiquinol + Phenylpyruvate + CO2 + Reduced acceptor (R13441, EC 1.97.1.15). Catalysed by 2-(all-trans-polyprenyl)phenol 6-hydroxylase (prephenate) UbiU: KB879_16850; 2-(all-trans-polyprenyl)phenol 6-hydroxylase (prephenate) UbiV: KB879_16845.
9. 3-Demethylubiquinol <=> Ubiquinol. S-Adenosyl-L-methionine + 3-Demethylubiquinol <=> S-Adenosyl-L-homocysteine + Ubiquinol (R12657, EC 2.1.1.64). Catalysed by 2-polyprenyl-6-hydroxyphenyl methylase / 3-demethylubiquinone-9 3-methyltransferase: ubiG.

[Shikimate pathway, phosphoenolpyruvate + erythrose-4P => chorismate (module M00022, complete in this genome)]
1. Phosphoenolpyruvate + D-Erythrose 4-phosphate <=> 2-Dehydro-3-deoxy-D-arabino-heptonate 7-phosphate. Phosphoenolpyruvate + D-Erythrose 4-phosphate + H2O <=> 2-Dehydro-3-deoxy-D-arabino-heptonate 7-phosphate + Orthophosphate (R01826, EC 2.5.1.54). Catalysed by 3-deoxy-7-phosphoheptulonate synthase: aroG (KB879_05575), KB879_10145.
2. 2-Dehydro-3-deoxy-D-arabino-heptonate 7-phosphate <=> 3-Dehydroquinate. 2-Dehydro-3-deoxy-D-arabino-heptonate 7-phosphate <=> 3-Dehydroquinate + Orthophosphate (R03083, EC 4.2.3.4). Catalysed by 3-dehydroquinate synthase: aroB (KB879_29485).
3. 3-Dehydroquinate <=> 3-Dehydroshikimate. 3-Dehydroquinate <=> 3-Dehydroshikimate + H2O (R03084, EC 4.2.1.10). Catalysed by 3-dehydroquinate dehydratase II: aroQ (KB879_14360), aroQ (KB879_28265).
4. 3-Dehydroshikimate <=> Shikimate. Shikimate + NADP+ <=> 3-Dehydroshikimate + NADPH + H+ (R02413, EC 1.1.1.25). Catalysed by shikimate dehydrogenase: KB879_14035, aroE (KB879_28220).
5. Shikimate <=> Shikimate 3-phosphate. ATP + Shikimate <=> ADP + Shikimate 3-phosphate (R02412, EC 2.7.1.71). Catalysed by shikimate kinase: KB879_29490.
6. Shikimate 3-phosphate <=> 5-O-(1-Carboxyvinyl)-3-phosphoshikimate. Phosphoenolpyruvate + Shikimate 3-phosphate <=> Orthophosphate + 5-O-(1-Carboxyvinyl)-3-phosphoshikimate (R03460, EC 2.5.1.19). Catalysed by 3-phosphoshikimate 1-carboxyvinyltransferase: aroA (KB879_04260).
7. 5-O-(1-Carboxyvinyl)-3-phosphoshikimate <=> Chorismate. 5-O-(1-Carboxyvinyl)-3-phosphoshikimate <=> Chorismate + Orthophosphate (R01714, EC 4.2.3.5). Catalysed by chorismate synthase: aroC (KB879_06770).

[Tryptophan biosynthesis, chorismate => tryptophan (module M00023, complete in this genome)]
1. Chorismate <=> Anthranilate. Chorismate + Ammonia <=> Anthranilate + Pyruvate + H2O (R00985, EC 4.1.3.27). Catalysed by anthranilate synthase component I: KB879_28905; anthranilate synthase component II: KB879_28910. Alternatively: Chorismate + L-Glutamine <=> Anthranilate + Pyruvate + L-Glutamate (R00986, EC 4.1.3.27). Catalysed by anthranilate synthase component I: KB879_28905; anthranilate synthase component II: KB879_28910.
2. Anthranilate <=> N-(5-Phospho-D-ribosyl)anthranilate. N-(5-Phospho-D-ribosyl)anthranilate + Diphosphate <=> Anthranilate + 5-Phospho-alpha-D-ribose 1-diphosphate (R01073, EC 2.4.2.18). Catalysed by anthranilate phosphoribosyltransferase: trpD (KB879_28915).
3. N-(5-Phospho-D-ribosyl)anthranilate <=> 1-(2-Carboxyphenylamino)-1-deoxy-D-ribulose 5-phosphate (R03509, EC 5.3.1.24). Catalysed by phosphoribosylanthranilate isomerase: KB879_24985.
4. 1-(2-Carboxyphenylamino)-1-deoxy-D-ribulose 5-phosphate <=> Indoleglycerol phosphate. 1-(2-Carboxyphenylamino)-1-deoxy-D-ribulose 5-phosphate <=> Indoleglycerol phosphate + CO2 + H2O (R03508, EC 4.1.1.48). Catalysed by indole-3-glycerol phosphate synthase: trpC (KB879_28920).
5. Indoleglycerol phosphate <=> L-Tryptophan. L-Serine + Indoleglycerol phosphate <=> L-Tryptophan + D-Glyceraldehyde 3-phosphate + H2O (R02722, EC 4.2.1.20). Catalysed by tryptophan synthase alpha chain: trpA (KB879_24970); tryptophan synthase beta chain: trpB (KB879_24980).

[Glyoxylate cycle (module M00012, complete in this genome)]
1. Acetyl-CoA + Oxaloacetate <=> Citrate. Citrate + CoA <=> Acetyl-CoA + H2O + Oxaloacetate (R00351, EC 2.3.3.1, 2.3.3.5). Catalysed by citrate synthase: KB879_08540, KB879_16335, gltA (KB879_25045), KB879_34890, KB879_38565; 2-methylcitrate synthase: prpC (KB879_21825), prpC (KB879_25090).
2. Citrate <=> cis-Aconitate. Citrate <=> cis-Aconitate + H2O (R01325, EC 4.2.1.3). Catalysed by aconitate hydratase: acnA (KB879_25100); aconitate hydratase 2 / 2-methylisocitrate dehydratase: acnB (KB879_20295).
3. cis-Aconitate <=> Isocitrate. Isocitrate <=> cis-Aconitate + H2O (R01900, EC 4.2.1.3). Catalysed by aconitate hydratase: acnA; aconitate hydratase 2 / 2-methylisocitrate dehydratase: acnB.
4. Isocitrate <=> Glyoxylate. Isocitrate <=> Succinate + Glyoxylate (R00479, EC 4.1.3.1). Catalysed by isocitrate/methylisocitrate lyase: KB879_22965, aceA (KB879_23040).
5. Acetyl-CoA + Glyoxylate <=> (S)-Malate. (S)-Malate + CoA <=> Acetyl-CoA + H2O + Glyoxylate (R00472, EC 2.3.3.9). Catalysed by malate synthase: aceB (KB879_23010).
6. (S)-Malate <=> Oxaloacetate. (S)-Malate + NAD+ <=> Oxaloacetate + NADH + H+ (R00342, EC 1.1.1.37). Catalysed by malate dehydrogenase: KB879_25080.

[Threonine biosynthesis, aspartate => homoserine => threonine (module M00018, complete in this genome)]
1. L-Aspartate <=> 4-Phospho-L-aspartate. ATP + L-Aspartate <=> ADP + 4-Phospho-L-aspartate (R00480, EC 2.7.2.4). Catalysed by aspartate kinase: KB879_06425.
2. 4-Phospho-L-aspartate <=> L-Aspartate 4-semialdehyde. L-Aspartate 4-semialdehyde + Orthophosphate + NADP+ <=> 4-Phospho-L-aspartate + NADPH + H+ (R02291, EC 1.2.1.11). Catalysed by aspartate-semialdehyde dehydrogenase: asd (KB879_25000).
3. L-Aspartate 4-semialdehyde <=> L-Homoserine. L-Homoserine + NAD+ <=> L-Aspartate 4-semialdehyde + NADH + H+ (R01773, EC 1.1.1.3). Catalysed by homoserine dehydrogenase: KB879_23235. Alternatively: L-Homoserine + NADP+ <=> L-Aspartate 4-semialdehyde + NADPH + H+ (R01775, EC 1.1.1.3). Catalysed by homoserine dehydrogenase: KB879_23235.
4. L-Homoserine <=> O-Phospho-L-homoserine. ATP + L-Homoserine <=> ADP + O-Phospho-L-homoserine (R01771, EC 2.7.1.39). Catalysed by homoserine kinase type II: KB879_25655.
5. O-Phospho-L-homoserine <=> L-Threonine. O-Phospho-L-homoserine + H2O <=> L-Threonine + Orthophosphate (R01466, EC 4.2.3.1). Catalysed by threonine synthase: KB879_23230.

[Ornithine-ammonia cycle (module M00978, complete in this genome)]
1. Ammonia <=> L-Glutamine. ATP + L-Glutamate + Ammonia <=> ADP + Orthophosphate + L-Glutamine (R00253, EC 6.3.1.2). Catalysed by glutamine synthetase: glnA (KB879_20530).
2. L-Glutamine <=> Carbamoyl phosphate. 2 ATP + L-Glutamine + HCO3- + H2O <=> 2 ADP + Orthophosphate + L-Glutamate + Carbamoyl phosphate (R00575, EC 6.3.5.5). Catalysed by carbamoyl-phosphate synthase large subunit: carB (KB879_24160); carbamoyl-phosphate synthase small subunit: carA (KB879_24170).
3. Carbamoyl phosphate <=> L-Citrulline. Carbamoyl phosphate + L-Ornithine <=> Orthophosphate + L-Citrulline (R01398, EC 2.1.3.3). Catalysed by ornithine carbamoyltransferase: argF (KB879_27730).
4. L-Citrulline <=> N-(L-Arginino)succinate. ATP + L-Citrulline + L-Aspartate <=> AMP + Diphosphate + N-(L-Arginino)succinate (R01954, EC 6.3.4.5). Catalysed by argininosuccinate synthase: argG (KB879_17545).
5. N-(L-Arginino)succinate <=> L-Arginine. N-(L-Arginino)succinate <=> Fumarate + L-Arginine (R01086, EC 4.3.2.1). Catalysed by argininosuccinate lyase: argH (KB879_08430), argH (KB879_26830).
6. L-Arginine <=> CO2 + Ammonia. L-Arginine + 2 H2O <=> L-Ornithine + CO2 + 2 Ammonia (R13308, EC 3.5.3.27). Catalysed by arginine dihydrolase: KB879_03655.

[Pantothenate biosynthesis, valine/L-aspartate => pantothenate (module M00119, complete in this genome)]
1. L-Valine <=> 3-Methyl-2-oxobutanoic acid. Reaction R01214 (KB879_03210, KB879_19750), as in step 5 of module M00019.
2. 3-Methyl-2-oxobutanoic acid <=> 2-Dehydropantoate. 5,10-Methylenetetrahydrofolate + 3-Methyl-2-oxobutanoic acid + H2O <=> Tetrahydrofolate + 2-Dehydropantoate (R01226, EC 2.1.2.11). Catalysed by 3-methyl-2-oxobutanoate hydroxymethyltransferase: panB (KB879_27835).
3. 2-Dehydropantoate <=> (R)-Pantoate. (R)-Pantoate + NADP+ <=> 2-Dehydropantoate + NADPH + H+ (R02472, EC 1.1.1.169). Catalysed by 2-dehydropantoate 2-reductase: KB879_13640, KB879_13815, KB879_32515.
4. New starting compound: L-Aspartate <=> beta-Alanine. L-Aspartate <=> beta-Alanine + CO2 (R00489, EC 4.1.1.11, 4.1.1.15). Catalysed by aspartate 1-decarboxylase: KB879_28065; glutamate decarboxylase: panP (KB879_21400).
5. (R)-Pantoate + beta-Alanine <=> Pantothenate. ATP + (R)-Pantoate + beta-Alanine <=> AMP + Diphosphate + Pantothenate (R02473, EC 6.3.2.1). Catalysed by pantoate--beta-alanine ligase: panC (KB879_26995).

[Leucine biosynthesis, 2-oxoisovalerate => 2-oxoisocaproate (module M00432, complete in this genome)]
1. 3-Methyl-2-oxobutanoic acid + Acetyl-CoA <=> alpha-Isopropylmalate. alpha-Isopropylmalate + CoA <=> Acetyl-CoA + 3-Methyl-2-oxobutanoic acid + H2O (R01213, EC 2.3.3.13). Catalysed by 2-isopropylmalate synthase: KB879_05180, leuA (KB879_18110), KB879_19765.
2. alpha-Isopropylmalate <=> (2R,3S)-3-Isopropylmalate. alpha-Isopropylmalate <=> 2-Isopropylmaleate + H2O (R03968, EC 4.2.1.33). Catalysed by 3-isopropylmalate/(R)-2-methylmalate dehydratase large subunit: leuC (KB879_16605), KB879_18010, leuC (KB879_25015); 3-isopropylmalate/(R)-2-methylmalate dehydratase small subunit: leuD (KB879_16610), KB879_18005, leuD (KB879_25010). Then: (2R,3S)-3-Isopropylmalate <=> 2-Isopropylmaleate + H2O (R04001, EC 4.2.1.33). Catalysed by 3-isopropylmalate/(R)-2-methylmalate dehydratase large subunit: leuC, KB879_18010; 3-isopropylmalate/(R)-2-methylmalate dehydratase small subunit: leuD, KB879_18005.
3. (2R,3S)-3-Isopropylmalate => 4-Methyl-2-oxopentanoate. (2R,3S)-3-Isopropylmalate + NAD+ <=> (2S)-2-Isopropyl-3-oxosuccinate + NADH + H+ (R04426, EC 1.1.1.85). Catalysed by 3-isopropylmalate dehydrogenase: leuB (KB879_25005). Then: 4-Methyl-2-oxopentanoate + CO2 <=> (2S)-2-Isopropyl-3-oxosuccinate (R01652). Non-enzymatic.

[dTDP-L-Rha biosynthesis, Glc-1P => dTDP-L-Rha (module M00793, complete in this genome)]
1. D-Glucose 1-phosphate <=> dTDP-glucose. dTTP + D-Glucose 1-phosphate <=> Diphosphate + dTDP-glucose (R02328, EC 2.7.7.24). Catalysed by glucose-1-phosphate thymidylyltransferase: rfbA (KB879_26740).
2. dTDP-glucose <=> dTDP-4-oxo-6-deoxy-D-glucose. dTDP-glucose <=> dTDP-4-oxo-6-deoxy-D-glucose + H2O (R06513, EC 4.2.1.46). Catalysed by dTDP-glucose 4,6-dehydratase: rfbB (KB879_26750).
3. dTDP-4-oxo-6-deoxy-D-glucose <=> dTDP-4-dehydro-beta-L-rhamnose (R06514, EC 5.1.3.13). Catalysed by dTDP-4-dehydrorhamnose 3,5-epimerase: KB879_26690, rfbC (KB879_26735).
4. dTDP-4-dehydro-beta-L-rhamnose <=> dTDP-L-rhamnose. dTDP-L-rhamnose + NADP+ <=> dTDP-4-dehydro-beta-L-rhamnose + NADPH + H+ (R02777, EC 1.1.1.133). Catalysed by dTDP-4-dehydrorhamnose reductase: rfbD (KB879_26745).

[Phenylalanine biosynthesis, chorismate => phenylpyruvate => phenylalanine (module M00024, complete in this genome)]
1. Chorismate <=> Prephenate (R01715, EC 5.4.99.5). Catalysed by chorismate mutase / prephenate dehydratase: pheA (KB879_04245).
2. Prephenate <=> Phenylpyruvate. Prephenate <=> Phenylpyruvate + H2O + CO2 (R01373, EC 4.2.1.51). Catalysed by chorismate mutase / prephenate dehydratase: pheA.
3. Phenylpyruvate <=> L-Phenylalanine. L-Phenylalanine + 2-Oxoglutarate <=> Phenylpyruvate + L-Glutamate (R00694, EC 2.6.1.57, 2.6.1.9). Catalysed by histidinol-phosphate aminotransferase: KB879_04250, KB879_29390; aromatic-amino-acid transaminase: KB879_05725, KB879_10180, KB879_35610.

[Cysteine biosynthesis, serine => cysteine (module M00021, complete in this genome)]
1. L-Serine <=> O-Acetyl-L-serine. L-Serine + Acetyl-CoA <=> O-Acetyl-L-serine + CoA (R00586, EC 2.3.1.30). Catalysed by serine O-acetyltransferase: cysE (KB879_06380).
2. O-Acetyl-L-serine + Hydrogen sulfide <=> L-Cysteine. O-Acetyl-L-serine + Hydrogen sulfide <=> L-Cysteine + Acetate (R00897, EC 2.5.1.47). Catalysed by cysteine synthase: cysK (KB879_17090), KB879_21810, KB879_25135.

[Photorespiration (module M00532, partly present)]
1. D-Ribulose 1,5-bisphosphate <=> 2-Phosphoglycolate + 3-Phospho-D-glycerate. D-Ribulose 1,5-bisphosphate + Oxygen <=> 3-Phospho-D-glycerate + 2-Phosphoglycolate (R03140, EC 4.1.1.39). Catalysed by ribulose-bisphosphate carboxylase large chain: KB879_11865; ribulose-bisphosphate carboxylase small chain: KB879_11860.
2. 2-Phosphoglycolate <=> Glycolate. 2-Phosphoglycolate + H2O <=> Glycolate + Orthophosphate (R01334, EC 3.1.3.18). Catalysed by phosphoglycolate phosphatase: gph (KB879_11825), KB879_24800, gph (KB879_28900).
3. Glycolate + Oxygen <=> Glyoxylate + Hydrogen peroxide (R00475, EC 1.1.3.15). Catalysed by glycolate dehydrogenase FAD-linked subunit: KB879_27885; glycolate dehydrogenase FAD-binding subunit: glcE (KB879_27895), glcE (KB879_34255); glycolate dehydrogenase iron-sulfur subunit: glcF (KB879_27900), glcF (KB879_34245).
4. Hydrogen peroxide <=> Oxygen. 2 Hydrogen peroxide <=> Oxygen + 2 H2O (R00009, EC 1.11.1.6). Catalysed by catalase: KB879_27965, KB879_37355.
5. From the product of step 3: Glyoxylate + L-Glutamate <=> 2-Oxoglutarate + Glycine. Glycine + 2-Oxoglutarate <=> Glyoxylate + L-Glutamate (R00372, EC 2.6.1.44, 2.6.1.-). Catalysed by alanine-glyoxylate transaminase / serine-glyoxylate transaminase / serine-pyruvate transaminase: KB879_10615; 2-aminoadipate transaminase: KB879_25230.
  Alternative to step 5: Glyoxylate => Glycine. L-Alanine + Glyoxylate <=> Pyruvate + Glycine (R00369, EC 2.6.1.44, 2.6.1.-). Catalysed by alanine-glyoxylate transaminase / serine-glyoxylate transaminase / serine-pyruvate transaminase: KB879_10615; 2-aminoadipate transaminase: KB879_25230.
6. Glycine <=> L-Serine. 5,10-Methylenetetrahydrofolate + Glycine + H2O <=> Tetrahydrofolate + L-Serine (R00945, EC 2.1.2.1). Catalysed by glycine hydroxymethyltransferase: KB879_15040, KB879_26120.
7. L-Serine + Glyoxylate <=> Hydroxypyruvate + Glycine (R00588, EC 2.6.1.45). Catalysed by alanine-glyoxylate transaminase / serine-glyoxylate transaminase / serine-pyruvate transaminase: KB879_10615.
8. Hydroxypyruvate <=> D-Glycerate. D-Glycerate + NAD+ <=> Hydroxypyruvate + NADH + H+ (R01388, EC 1.1.1.29, 1.1.1.81). Catalysed by glycerate dehydrogenase: KB879_20480; glyoxylate/hydroxypyruvate/2-ketogluconate reductase: KB879_24840; glyoxylate/hydroxypyruvate reductase: KB879_00810, KB879_08990. Alternatively: D-Glycerate + NADP+ <=> Hydroxypyruvate + NADPH + H+ (R01392, EC 1.1.1.79, 1.1.1.81). Catalysed by glyoxylate/hydroxypyruvate/2-ketogluconate reductase: KB879_24840; glyoxylate/hydroxypyruvate reductase: KB879_00810, KB879_08990.
9. D-Glycerate <=> 3-Phospho-D-glycerate. Reaction R01514. No gene is listed for this step.
10. From the product of step 7: Glycine <=> Ammonia. Glycine + Tetrahydrofolate + NAD+ <=> 5,10-Methylenetetrahydrofolate + Ammonia + CO2 + NADH + H+ (R01221, EC 1.4.1.27). Catalysed by glycine cleavage system P protein (glycine dehydrogenase): gcvP (KB879_30465); dihydrolipoyl dehydrogenase: lpdA (KB879_07095), KB879_10260, lpdA (KB879_23520); glycine cleavage system T protein (aminomethyltransferase): gcvT (KB879_14970), gcvT (KB879_30455); glycine cleavage system H protein: gcvH (KB879_30460).

[Riboflavin biosynthesis, plants and bacteria, GTP => riboflavin/FMN/FAD (module M00125, partly present)]
1. GTP <=> 2,5-Diamino-6-(5-phospho-D-ribosylamino)pyrimidin-4(3H)-one. GTP + 4 H2O <=> Formate + 2,5-Diamino-6-(5-phospho-D-ribosylamino)pyrimidin-4(3H)-one + 2 Orthophosphate (R00425, EC 3.5.4.25). Catalysed by GTP cyclohydrolase II: ribA (KB879_13060); 3,4-dihydroxy 2-butanone 4-phosphate synthase / GTP cyclohydrolase II: KB879_20600, KB879_26200.
2. 2,5-Diamino-6-(5-phospho-D-ribosylamino)pyrimidin-4(3H)-one <=> 5-Amino-6-(5'-phosphoribosylamino)uracil. 2,5-Diamino-6-(5-phospho-D-ribosylamino)pyrimidin-4(3H)-one + H2O <=> 5-Amino-6-(5'-phosphoribosylamino)uracil + Ammonia (R03459, EC 3.5.4.26). Catalysed by diaminohydroxyphosphoribosylaminopyrimidine deaminase / 5-amino-6-(5-phosphoribosylamino)uracil reductase: ribD (KB879_26170).
3. 5-Amino-6-(5'-phosphoribosylamino)uracil <=> 5-Amino-6-(5'-phospho-D-ribitylamino)uracil. 5-Amino-6-(5'-phospho-D-ribitylamino)uracil + NADP+ <=> 5-Amino-6-(5'-phosphoribosylamino)uracil + NADPH + H+ (R03458, EC 1.1.1.193). Catalysed by diaminohydroxyphosphoribosylaminopyrimidine deaminase / 5-amino-6-(5-phosphoribosylamino)uracil reductase: ribD.
4. 5-Amino-6-(5'-phospho-D-ribitylamino)uracil <=> 5-Amino-6-(1-D-ribitylamino)uracil. Reaction R07280. No gene is listed for this step.
5. New starting compound: D-Ribulose 5-phosphate <=> L-3,4-Dihydroxybutan-2-one 4-phosphate. D-Ribulose 5-phosphate <=> L-3,4-Dihydroxybutan-2-one 4-phosphate + Formate (R07281, EC 4.1.99.12). Catalysed by 3,4-dihydroxy 2-butanone 4-phosphate synthase: ribB (KB879_10915); 3,4-dihydroxy 2-butanone 4-phosphate synthase / GTP cyclohydrolase II: KB879_20600, KB879_26200.
6. 5-Amino-6-(1-D-ribitylamino)uracil + L-3,4-Dihydroxybutan-2-one 4-phosphate <=> 6,7-Dimethyl-8-(D-ribityl)lumazine. 5-Amino-6-(1-D-ribitylamino)uracil + L-3,4-Dihydroxybutan-2-one 4-phosphate <=> 6,7-Dimethyl-8-(D-ribityl)lumazine + 2 H2O + Orthophosphate (R04457, EC 2.5.1.78). Catalysed by 6,7-dimethyl-8-ribityllumazine synthase: KB879_26205.
7. 6,7-Dimethyl-8-(D-ribityl)lumazine <=> Riboflavin. 2 6,7-Dimethyl-8-(D-ribityl)lumazine <=> Riboflavin + 5-Amino-6-(1-D-ribitylamino)uracil (R00066, EC 2.5.1.9). Catalysed by riboflavin synthase: KB879_26175.
8. Riboflavin <=> FMN. ATP + Riboflavin <=> ADP + FMN (R00549, EC 2.7.1.26). Catalysed by riboflavin kinase / FMN adenylyltransferase: KB879_27640.
9. FMN <=> FAD. ATP + FMN <=> Diphosphate + FAD (R00161, EC 2.7.7.2). Catalysed by riboflavin kinase / FMN adenylyltransferase: KB879_27640.

[Ubiquinone biosynthesis, prokaryotes, chorismate (+ polyprenyl-PP) => ubiquinol (module M00117, partly present)]
1. Chorismate <=> 4-Hydroxybenzoate. Reaction R01302 (KB879_28240), as in step 1 of module M00989.
2. 4-Hydroxybenzoate + all-trans-Polyprenyl diphosphate <=> 4-Hydroxy-3-polyprenylbenzoate. Reaction R05000 (ubiA), as in step 2 of module M00989.
3. 4-Hydroxy-3-polyprenylbenzoate <=> 2-Polyprenylphenol. Reaction R04985 (ubiD, KB879_29030), as in step 3 of module M00989.
4. 2-Polyprenylphenol <=> 2-Polyprenyl-6-hydroxyphenol. Reaction R08768. No gene is listed for this step.
5. 2-Polyprenyl-6-hydroxyphenol <=> 2-Polyprenyl-6-methoxyphenol. Reaction R08769 (ubiG), as in step 5 of module M00989.
6. 2-Polyprenyl-6-methoxyphenol <=> 2-Methoxy-6-all-trans-polyprenyl-1,4-benzoquinol. 2-Polyprenyl-6-methoxyphenol + Oxygen <=> 2-Methoxy-6-all-trans-polyprenyl-1,4-benzoquinol + H2O (R12658, EC 1.14.13.-). Catalysed by 2-octaprenyl-6-methoxyphenol hydroxylase: KB879_02900.
7. 2-Methoxy-6-all-trans-polyprenyl-1,4-benzoquinol <=> 5-Methoxy-2-methyl-3-(all-trans-polyprenyl)benzene-1,4-diol. Reaction R09737 (ubiE), as in step 7 of module M00989.
8. 5-Methoxy-2-methyl-3-(all-trans-polyprenyl)benzene-1,4-diol <=> 3-Demethylubiquinol. 5-Methoxy-2-methyl-3-(all-trans-polyprenyl)benzene-1,4-diol + Reduced acceptor + Oxygen <=> 3-Demethylubiquinol + Acceptor + H2O (R12067, EC 1.14.99.60). Catalysed by 3-demethoxyubiquinol 3-hydroxylase: coq7 (KB879_28730).
9. 3-Demethylubiquinol <=> Ubiquinol. Reaction R12657 (ubiG), as in step 9 of module M00989.
